Cardiolipin Biosynthesis CL(18:0/18:1(9Z)/18:2(9Z,12Z)/20:4(5Z,8Z,11Z,14Z)) (SMP0084481, PW085499)

Organism: Caenorhabditis elegans
Category: Metabolite Pathway / Metabolic

Description
Cardiolipin (CL) is an important component of the inner mitochondrial membrane where it constitutes about 20% of the total lipid composition. It is essential for the optimal function of numerous enzymes that are involved in mitochondrial energy metabolism (Wikipedia). Cardiolipin biosynthesis occurs mainly in the mitochondria, but there also exists an alternative synthesis route for CDP-diacylglycerol that takes place in the endoplasmic reticulum. This second route may supplement this pathway. All membrane-localized enzymes are coloured dark green in the image. First, dihydroxyacetone phosphate (or glycerone phosphate) from glycolysis is used by the cytosolic enzyme glycerol-3-phosphate dehydrogenase [NAD(+)] to synthesize sn-glycerol 3-phosphate. Second, the mitochondrial outer membrane enzyme glycerol-3-phosphate acyltransferase esterifies an acyl-group to the sn-1 position of sn-glycerol 3-phosphate to form 1-acyl-sn-glycerol 3-phosphate (lysophosphatidic acid or LPA). Third, the enzyme 1-acyl-sn-glycerol-3-phosphate acyltransferase converts LPA into phosphatidic acid (PA or 1,2-diacyl-sn-glycerol 3-phosphate) by esterifying an acyl-group to the sn-2 position of the glycerol backbone. PA is then transferred to the inner mitochondrial membrane to continue cardiolipin synthesis. Fourth, magnesium-dependent phosphatidate cytidylyltransferase catalyzes the conversion of PA into CDP-diacylglycerol. Fifth, CDP-diacylglycerol--glycerol-3-phosphate 3-phosphatidyltransferase synthesizes phosphatidylglycerophosphate (PGP). Sixth, phosphatidylglycerophosphatase and protein-tyrosine phosphatase dephosphorylates PGP to form phosphatidylglycerol (PG). Last, cardiolipin synthase catalyzes the synthesis of cardiolipin by transferring a phosphatidyl group from a second CDP-diacylglycerol to PG.

Steps
1. NADH + Dihydroxyacetone phosphate + Hydrogen Ion => NAD + Glycerol 3-phosphate; catalysed by Glycerol-3-phosphate dehydrogenase [NAD(+)], cytoplasmic (gpdh-2)
2. Stearoyl-CoA + Glycerol 3-phosphate => Coenzyme A + LPA(18:0/0:0); catalysed by Probable glycerol-3-phosphate acyltransferase, mitochondrial (acl-6)
3. LPA(18:0/0:0) + Oleoyl-CoA => Coenzyme A + PA(18:0/18:1(9Z)); catalysed by Putative 1-acyl-sn-glycerol-3-phosphate acyltransferase acl-1 (acl-1)
4. Transport: PA(18:0/18:1(9Z)) [Mitochondrial Outer Membrane] => PA(18:0/18:1(9Z)) [Mitochondrial Inner Membrane]
5. Cytidine triphosphate + PA(18:0/18:1(9Z)) => CDP-DG(18:0/18:1(9Z)) + Pyrophosphate; catalysed by Phosphatidate cytidylyltransferase (cdgs-1); EC 2.7.7.41
6. CDP-DG(18:0/18:1(9Z)) + Glycerol 3-phosphate => Cytidine monophosphate + PGP(18:0/18:1(9Z)); catalysed by CDP-diacylglycerol--glycerol-3-phosphate 3-phosphatidyltransferase (pgs-1); EC 2.7.8.5
7. Water + PGP(18:0/18:1(9Z)) => PG(18:0/18:1(9Z)) + Phosphate; catalysed by Uncharacterized protein (F13D11.3)
8. PG(18:0/18:1(9Z)) + CDP-DG(18:2(9Z,12Z)/20:4(5Z,8Z,11Z,14Z)) => Cytidine monophosphate + CL(18:0/18:1(9Z)/18:2(9Z,12Z)/20:4(5Z,8Z,11Z,14Z)); catalysed by Probable cardiolipin synthase (CMP-forming) (crls-1)

Linked pathways
Glycolysis via Dihydroxyacetone phosphate

Proteins
Probable glycerol-3-phosphate dehydrogenase 2 (gpdh-2, P34517); Probable cardiolipin synthase (CMP-forming) (crls-1, O01916); Uncharacterized protein (F13D11.3, Q19388); CDP-diacylglycerol--glycerol-3-phosphate 3-phosphatidyltransferase (pgs-1, Q9BL79); Phosphatidate cytidylyltransferase (cdgs-1, P53439); Putative 1-acyl-sn-glycerol-3-phosphate acyltransferase acl-1 (acl-1, Q93841); Probable glycerol-3-phosphate acyltransferase, mitochondrial (acl-6, Q22949)

Metabolites
CDP-DG(18:0/18:1(9Z)); CDP-DG(18:2(9Z,12Z)/20:4(5Z,8Z,11Z,14Z)); CL(18:0/18:1(9Z)/18:2(9Z,12Z)/20:4(5Z,8Z,11Z,14Z)); Coenzyme A; Cytidine monophosphate; Cytidine triphosphate; Dihydroxyacetone phosphate; Glycerol 3-phosphate; Hydrogen Ion; LPA(18:0/0:0); NAD; NADH; Oleoyl-CoA; PA(18:0/18:1(9Z)); PG(18:0/18:1(9Z)); PGP(18:0/18:1(9Z)); Phosphate; Pyrophosphate; Stearoyl-CoA; Water

References
PMID 22409430, PMID 28978773, PMID 26121959, PMID 7906398, PMID 9851916, PMID 24449268